Metabolic pathways - Pedobacter roseus (part 5 of 7)
KEGG pathway proe01100
Organism: Pedobacter roseus (Prokaryotes > Bacteria > Bacteroidota > Pedobacter)
Derived from the reference map by orthology, which does not show that the pathway is active here.

[Further reactions]
  Decaprenol phosphate + UDP-N-acetyl-D-glucosamine <=> GlcNAc-pyrophosphoryldecaprenol. UDP-N-acetyl-D-glucosamine + Decaprenol phosphate <=> UMP + GlcNAc-pyrophosphoryldecaprenol (R12075, EC 2.7.8.35). Catalysed by UDP-GlcNAc:undecaprenyl-phosphate/decaprenyl-phosphate GlcNAc-1-phosphate transferase: H9L23_02775.
  1D-myo-Inositol 3-phosphate <=> myo-Inositol. 1D-myo-Inositol 3-phosphate + H2O <=> myo-Inositol + Orthophosphate (R01187, EC 3.1.3.25). Catalysed by myo-inositol-1(or 4)-monophosphatase: H9L23_07230, H9L23_10415.
  L-Arginine <=> Agmatine. L-Arginine <=> Agmatine + CO2 (R00566, EC 4.1.1.19). Catalysed by arginine decarboxylase: H9L23_12750.
  N4-Acetylaminobutanal <=> 4-Acetamidobutanoate. N4-Acetylaminobutanal + NAD+ + H2O <=> 4-Acetamidobutanoate + NADH + H+ (R05050, EC 1.2.1.3). Catalysed by aldehyde dehydrogenase (NAD+): H9L23_22335.
  L-Tyrosine <=> 3,4-Dihydroxy-L-phenylalanine. L-Tyrosine + Oxygen <=> 3,4-Dihydroxy-L-phenylalanine + H2O (R00731, EC 1.14.18.1). Catalysed by tyrosinase: H9L23_12150.
  (S)-Malate <=> Pyruvate + CO2. (S)-Malate + NADP+ <=> Pyruvate + CO2 + NADPH + H+ (R00216, EC 1.1.1.40). Catalysed by malate dehydrogenase (oxaloacetate-decarboxylating)(NADP+): H9L23_20215.
  1-Acyl-sn-glycerol 3-phosphate <=> Phosphatidate. Phosphatidate + CoA <=> 1-Acyl-sn-glycerol 3-phosphate + Acyl-CoA (R02241, EC 2.3.1.51). Catalysed by 1-acyl-sn-glycerol-3-phosphate acyltransferase: H9L23_08585, H9L23_19955, H9L23_24170.
  (S)-1-Pyrroline-5-carboxylate <=> L-Proline. L-Proline + NAD+ <=> (S)-1-Pyrroline-5-carboxylate + NADH + H+ (R01248, EC 1.5.1.2). Catalysed by pyrroline-5-carboxylate reductase: proC.
  D-glycero-alpha-D-manno-Heptose 1,7-bisphosphate <=> D-glycero-alpha-D-manno-Heptose 1-phosphate. D-glycero-alpha-D-manno-Heptose 1,7-bisphosphate + H2O <=> D-glycero-alpha-D-manno-Heptose 1-phosphate + Orthophosphate (R09771, EC 3.1.3.83). Catalysed by D-glycero-D-manno-heptose 1,7-bisphosphate phosphatase: H9L23_10500.
  alpha-Carotene <=> Zeinoxanthin. alpha-Carotene + 2 Reduced ferredoxin + H+ + Oxygen <=> Zeinoxanthin + 2 Oxidized ferredoxin + H2O (R07530, EC 1.14.15.24). Catalysed by beta-carotene 3-hydroxylase: H9L23_25235.
  1,6-Anhydro-N-acetyl-beta-muramate <=> N-Acetylmuramic acid 6-phosphate. ATP + 1,6-Anhydro-N-acetyl-beta-muramate + H2O <=> ADP + N-Acetylmuramic acid 6-phosphate (R12755, EC 2.7.1.170). Catalysed by anhydro-N-acetylmuramic acid kinase: H9L23_22925.
  Prephenate <=> 3-(4-Hydroxyphenyl)pyruvate. Prephenate + NADP+ <=> 3-(4-Hydroxyphenyl)pyruvate + CO2 + NADPH + H+ (R01730, EC 1.3.1.13). Catalysed by prephenate dehydrogenase (NADP+): H9L23_18290.
  Succinate semialdehyde <=> Succinate. Succinate semialdehyde + NAD+ + H2O <=> Succinate + NADH + H+ (R00713, EC 1.2.1.16). Catalysed by succinate-semialdehyde dehydrogenase / glutarate-semialdehyde dehydrogenase: H9L23_08235.
  Succinate semialdehyde <=> Succinate. Succinate semialdehyde + NADP+ + H2O <=> Succinate + NADPH + H+ (R00714, EC 1.2.1.16, 1.2.1.79). Catalysed by succinate-semialdehyde dehydrogenase / glutarate-semialdehyde dehydrogenase: H9L23_08235.
  alpha-D-Glucose 6-phosphate <=> D-Glucose 1-phosphate. D-Glucose 1-phosphate <=> alpha-D-Glucose 6-phosphate (R00959, EC 5.4.2.2). Catalysed by phosphoglucomutase: H9L23_09025.
  Pectin <=> Pectate. Pectin + n H2O <=> n Methanol + Pectate (R02362, EC 3.1.1.11). Catalysed by pectinesterase: H9L23_21195, H9L23_21255.
  L-Arogenate <=> L-Phenylalanine. L-Arogenate <=> L-Phenylalanine + H2O + CO2 (R00691, EC 4.2.1.51). Catalysed by prephenate dehydratase: H9L23_13595.
  myo-Inositol <=> D-Glucuronate. myo-Inositol + Oxygen <=> D-Glucuronate + H2O (R01184, EC 1.13.99.1). Catalysed by inositol oxygenase: H9L23_12205.
  D-Glucose 1-phosphate <=> D-Glucose 6-phosphate (R08639, EC 5.4.2.2). Catalysed by phosphoglucomutase: H9L23_09025.
  Thiosulfate <=> Tetrathionate. 2 Thiosulfate + 2 Ferricytochrome c <=> Tetrathionate + 2 Ferrocytochrome c (R00029, EC 1.8.2.2). Catalysed by thiosulfate dehydrogenase: H9L23_00580, H9L23_00670.
  GDP-4-dehydro-6-deoxy-D-mannose <=> GDP-L-fucose. GDP-L-fucose + NADP+ <=> GDP-4-dehydro-6-deoxy-D-mannose + NADPH + H+ (R05692, EC 1.1.1.271). Catalysed by GDP-L-fucose synthase: H9L23_20495, H9L23_21420.
  Hexadecanoic acid <=> Palmitoyl-CoA. ATP + Hexadecanoic acid + CoA <=> AMP + Palmitoyl-CoA + Diphosphate (R01280, EC 6.2.1.3). Catalysed by long-chain-fatty-acid---CoA ligase: H9L23_13055, H9L23_18890.
  Ubiquinone + NADH + H+ => Ubiquinol + NAD+. Ubiquinone + NADH + H+ + 4 H+ <=> Ubiquinol + NAD+ + 4 H+ (R11945, EC 7.1.1.2). Catalysed by NADH-quinone oxidoreductase subunit A: H9L23_24580; NADH-quinone oxidoreductase subunit B: H9L23_24585; NADH-quinone oxidoreductase subunit C: H9L23_24590; NADH-quinone oxidoreductase subunit D: H9L23_24595; NADH-quinone oxidoreductase subunit E: H9L23_24600; NADH-quinone oxidoreductase subunit F: nuoF (H9L23_24605); NADH-quinone oxidoreductase subunit G: H9L23_24610; NADH-quinone oxidoreductase subunit H: nuoH (H9L23_24615); NADH-quinone oxidoreductase subunit I: H9L23_24620; NADH-quinone oxidoreductase subunit J: H9L23_24625; NADH-quinone oxidoreductase subunit K: nuoK (H9L23_24630); NADH-quinone oxidoreductase subunit L: nuoL (H9L23_24635); NADH-quinone oxidoreductase subunit M: H9L23_24640; NADH-quinone oxidoreductase subunit N: H9L23_24645.
  D-Ribose 5-phosphate <=> 5-Phospho-alpha-D-ribose 1-diphosphate. ATP + D-Ribose 5-phosphate <=> AMP + 5-Phospho-alpha-D-ribose 1-diphosphate (R01049, EC 2.7.6.1). Catalysed by ribose-phosphate pyrophosphokinase: H9L23_04620, H9L23_25720.
  Thiosulfate <=> Sulfate. Thiosulfate + 5 H2O + 8 Ferricytochrome c <=> 2 Sulfate + 8 Ferrocytochrome c + 10 H+ (R10151). Catalysed by S-disulfanyl-L-cysteine oxidoreductase SoxD: H9L23_25335.
  Plastoquinol + Oxidized plastocyanin => Plastoquinone + Reduced plastocyanin. Plastoquinol + 2 Oxidized plastocyanin + 2 H+ <=> Plastoquinone + 2 Reduced plastocyanin + 4 H+ (R03817, EC 7.1.1.6). Catalysed by cytochrome b6-f complex iron-sulfur subunit: H9L23_09295.
  2-Oxoadipate <=> Glutaryl-CoA. 2-Oxoadipate + CoA + NAD+ <=> Glutaryl-CoA + CO2 + NADH + H+ (R01933, EC 1.2.1.-). Catalysed by dihydrolipoyl dehydrogenase: lpdA; 2-oxoglutarate dehydrogenase E2 component (dihydrolipoamide succinyltransferase): H9L23_10980, odhB.
  Cadaverine <=> N-Hydroxycadaverine. Cadaverine + FADH2 + Oxygen <=> N-Hydroxycadaverine + FAD + H2O (R13598, EC 1.14.13.-). Catalysed by putrescine/cadaverine/1,3-diaminopropane N-hydroxylase: H9L23_05000.
  Malonyl-[acyl-carrier protein] + Hexadecanoyl-[acp] <=> 3-Oxostearoyl-[acp]. Hexadecanoyl-[acp] + Malonyl-[acyl-carrier protein] <=> 3-Oxostearoyl-[acp] + Acyl-carrier protein + CO2 (R07762, EC 2.3.1.179). Catalysed by 3-oxoacyl-[acyl-carrier-protein] synthase II: fabF.
  3-Oxostearoyl-[acp] <=> (3R)-3-Hydroxyoctadecanoyl-[acyl-carrier protein]. 3-Oxostearoyl-[acp] + NADPH + H+ <=> (3R)-3-Hydroxyoctadecanoyl-[acyl-carrier protein] + NADP+ (R07763, EC 1.1.1.100). Catalysed by 3-oxoacyl-[acyl-carrier protein] reductase: H9L23_00320, H9L23_07960, fabG.
  (3R)-3-Hydroxyoctadecanoyl-[acyl-carrier protein] <=> (2E)-Octadecenoyl-[acp]. (3R)-3-Hydroxyoctadecanoyl-[acyl-carrier protein] <=> (2E)-Octadecenoyl-[acp] + H2O (R07764, EC 2.3.1.-, 4.2.1.-). Catalysed by 3-hydroxyacyl-[acyl-carrier-protein] dehydratase: H9L23_17845.
  (2E)-Octadecenoyl-[acp] <=> Octadecanoyl-[acyl-carrier protein]. (2E)-Octadecenoyl-[acp] + NADH + H+ <=> Octadecanoyl-[acyl-carrier protein] + NAD+ (R07765, EC 1.3.1.9). Catalysed by enoyl-[acyl-carrier protein] reductase II: H9L23_20270.
  Retinol <=> Retinal. Retinol + NAD+ <=> Retinal + NADH + H+ (R02124, EC 1.1.1.1). Catalysed by S-(hydroxymethyl)glutathione dehydrogenase / alcohol dehydrogenase: H9L23_06830; alcohol dehydrogenase, propanol-preferring: adhP (H9L23_09330).
  Links beta-Carotene and Zeaxanthin. beta-Carotene + 4 Reduced ferredoxin + 2 H+ + 2 Oxygen <=> Zeaxanthin + 4 Oxidized ferredoxin + 2 H2O (R09747, EC 1.14.15.24). Catalysed by beta-carotene 3-hydroxylase: H9L23_25235.
  Zeaxanthin <=> Adonixanthin. Zeaxanthin + 2 Reduced acceptor + 2 Oxygen <=> Adonixanthin + 2 Acceptor + 3 H2O (R07571, EC 1.14.99.64). Catalysed by beta-carotene/zeaxanthin 4-ketolase: H9L23_26345.
  Adonixanthin <=> Astaxanthin. Adonixanthin + 2 Reduced acceptor + 2 Oxygen <=> Astaxanthin + 2 Acceptor + 3 H2O (R07573, EC 1.14.99.64). Catalysed by beta-carotene/zeaxanthin 4-ketolase: H9L23_26345.
  CoA <=> Acyl-carrier protein. CoA + Apo-[acyl-carrier protein] <=> Adenosine 3',5'-bisphosphate + Acyl-carrier protein (R01625, EC 2.7.8.-). Catalysed by 4'-phosphopantetheinyl transferase: H9L23_07730, H9L23_23580.
  Hexadecanoyl-[acp] <=> Hexadecenoyl-[acyl-carrier protein]. Hexadecanoyl-[acp] + 2 Reduced ferredoxin + Oxygen + 2 H+ <=> Hexadecenoyl-[acyl-carrier protein] + 2 Oxidized ferredoxin + 2 H2O (R08161, EC 1.14.19.2). Catalysed by acyl-[acyl-carrier protein] desaturase: H9L23_00130.
  Acetoacetyl-CoA <=> Acetoacetate. Succinyl-CoA + Acetoacetate <=> Succinate + Acetoacetyl-CoA (R00410, EC 2.8.3.5). Catalysed by 3-oxoacid CoA-transferase subunit A: H9L23_07320; 3-oxoacid CoA-transferase subunit B: H9L23_07325.
  Acetoacetyl-CoA <=> (S)-3-Hydroxybutanoyl-CoA. (S)-3-Hydroxybutanoyl-CoA + NADP+ <=> Acetoacetyl-CoA + NADPH + H+ (R01976, EC 1.1.1.157). Catalysed by 3-hydroxybutyryl-CoA dehydrogenase: H9L23_11390.
  Crotonoyl-CoA <=> Butanoyl-CoA. Butanoyl-CoA + NAD+ <=> Crotonoyl-CoA + NADH + H+ (R01171, EC 1.3.1.44). Catalysed by enoyl-[acyl-carrier protein] reductase / trans-2-enoyl-CoA reductase (NAD+): H9L23_25095.
  Propanoyl-CoA <=> Propanoyl phosphate. Propanoyl-CoA + Orthophosphate <=> Propanoyl phosphate + CoA (R00921, EC 2.3.1.8). Catalysed by phosphate acetyltransferase: pta.
  Propanoyl-CoA <=> 2-Methylacetoacetyl-CoA. Propanoyl-CoA + Acetyl-CoA <=> CoA + 2-Methylacetoacetyl-CoA (R00927, EC 2.3.1.16). Catalysed by acetyl-CoA acyltransferase: H9L23_18850.
  2,5-Dichloro-4-oxohex-2-enedioate <=> 2,5-Dichloro-carboxymethylenebut-2-en-4-olide. 2,5-Dichloro-carboxymethylenebut-2-en-4-olide + H2O <=> 2,5-Dichloro-4-oxohex-2-enedioate (R06835, EC 3.1.1.45). Catalysed by carboxymethylenebutenolidase: H9L23_05675.
  L-Glutamate <=> L-Glutamine. L-Glutamine + H2O <=> L-Glutamate + Ammonia (R00256, EC 6.3.5.5). Catalysed by carbamoyl-phosphate synthase large subunit: carB, H9L23_24045; carbamoyl-phosphate synthase small subunit: carA.
  2-Oxoglutaramate <=> 2-Oxoglutarate. 2-Oxoglutaramate + H2O <=> 2-Oxoglutarate + Ammonia (R00269, EC 3.5.1.3). Catalysed by omega-amidase: H9L23_09615.
  L-Glutamate <=> D-Glutamate (R00260, EC 5.1.1.3). Catalysed by glutamate racemase: murI (H9L23_16250).
  2-Oxoglutarate <=> L-Glutamate. 2 L-Glutamate + NADP+ <=> L-Glutamine + 2-Oxoglutarate + NADPH + H+ (R00114, EC 1.4.1.13). Catalysed by glutamate synthase (NADPH) large chain: gltB; glutamate synthase (NADPH) small chain: H9L23_10520.
  L-Glutamate <=> (S)-1-Pyrroline-5-carboxylate. (S)-1-Pyrroline-5-carboxylate + NAD+ + 2 H2O <=> L-Glutamate + NADH + H+ (R00707, EC 1.2.1.88). Catalysed by 1-pyrroline-5-carboxylate dehydrogenase: pruA.
  2-Oxoglutarate <=> L-Glutamate. L-Glutamate + NAD+ + H2O <=> 2-Oxoglutarate + Ammonia + NADH + H+ (R00243, EC 1.4.1.3). Catalysed by glutamate dehydrogenase (NAD(P)+): H9L23_04345.
  (4R)-4-Hydroxy-2-oxoglutarate <=> L-erythro-4-Hydroxyglutamate. L-erythro-4-Hydroxyglutamate + 2-Oxoglutarate <=> (4R)-4-Hydroxy-2-oxoglutarate + L-Glutamate (R05052, EC 2.6.1.1). Catalysed by aspartate aminotransferase: H9L23_08740, H9L23_13640, H9L23_19695.
  L-erythro-4-Hydroxyglutamate <=> L-1-Pyrroline-3-hydroxy-5-carboxylate. L-1-Pyrroline-3-hydroxy-5-carboxylate + NAD+ + 2 H2O <=> L-erythro-4-Hydroxyglutamate + NADH + H+ (R04444, EC 1.2.1.88). Catalysed by 1-pyrroline-5-carboxylate dehydrogenase: pruA.
  L-erythro-4-Hydroxyglutamate <=> L-1-Pyrroline-3-hydroxy-5-carboxylate. L-1-Pyrroline-3-hydroxy-5-carboxylate + NADP+ + 2 H2O <=> L-erythro-4-Hydroxyglutamate + NADPH + H+ (R04445, EC 1.2.1.88). Catalysed by 1-pyrroline-5-carboxylate dehydrogenase: pruA.
  L-erythro-4-Hydroxyglutamate <=> L-4-Hydroxyglutamate semialdehyde. L-erythro-4-Hydroxyglutamate + NADH + H+ <=> L-4-Hydroxyglutamate semialdehyde + NAD+ + H2O (R05051, EC 1.2.1.88). Catalysed by 1-pyrroline-5-carboxylate dehydrogenase: pruA.
  Hydroxypyruvate <=> 2-Hydroxy-3-oxopropanoate (R01394, EC 5.3.1.22). Catalysed by hydroxypyruvate isomerase: H9L23_15020, H9L23_16670.
  Glycine <=> L-2-Amino-3-oxobutanoic acid. Acetyl-CoA + Glycine <=> CoA + L-2-Amino-3-oxobutanoic acid (R00371, EC 2.3.1.29). Catalysed by glycine C-acetyltransferase: H9L23_02905, kbl (H9L23_16530).
  Glycine <=> L-Threonine. L-Threonine <=> Glycine + Acetaldehyde (R00751, EC 4.1.2.48). Catalysed by threonine aldolase: H9L23_03130.
  L-Threonine <=> L-2-Amino-3-oxobutanoic acid. L-Threonine + NAD+ <=> L-2-Amino-3-oxobutanoic acid + NADH + H+ (R01465, EC 1.1.1.103). Catalysed by threonine 3-dehydrogenase: H9L23_06675.
  L-Aspartate <=> D-Aspartate (R00491, EC 5.1.1.13). Catalysed by aspartate racemase: H9L23_25880.
  Pyruvate <=> (S)-Lactate. (S)-Lactate + 2 Ferricytochrome c <=> Pyruvate + 2 Ferrocytochrome c + 2 H+ (R00196, EC 1.1.2.3). Catalysed by L-lactate dehydrogenase (cytochrome): H9L23_10095.
  Acetate <=> Acetyl adenylate. ATP + Acetate <=> Diphosphate + Acetyl adenylate (R00316, EC 6.2.1.1). Catalysed by acetyl-CoA synthetase: acs.
  Acetyl adenylate <=> Acetyl-CoA. Acetyl adenylate + CoA <=> AMP + Acetyl-CoA (R00236, EC 6.2.1.1). Catalysed by acetyl-CoA synthetase: acs.
  Acetaldehyde <=> Acetate. Acetaldehyde + NAD+ + H2O <=> Acetate + NADH + H+ (R00710, EC 1.2.1.3). Catalysed by aldehyde dehydrogenase (NAD+): H9L23_22335.
  Acetaldehyde <=> Acetate. Acetaldehyde + NADP+ + H2O <=> Acetate + NADPH + H+ (R00711, EC 1.2.1.-). Catalysed by aldehyde dehydrogenase: H9L23_15735.
  alpha-D-Ribose 1,2-cyclic phosphate 5-phosphate <=> D-Ribose 1,5-bisphosphate. alpha-D-Ribose 1,2-cyclic phosphate 5-phosphate + H2O <=> D-Ribose 1,5-bisphosphate (R10205, EC 3.1.4.55). Catalysed by phosphoribosyl 1,2-cyclic phosphate phosphodiesterase: H9L23_05395.
  Acetyl phosphate <=> Acetate. Acetyl phosphate + H2O <=> Acetate + Orthophosphate (R00317, EC 3.6.1.7). Catalysed by acylphosphatase: H9L23_20265.
  Pyruvate <=> Acetyl-CoA. Pyruvate + CoA + NAD+ <=> Acetyl-CoA + CO2 + NADH + H+ (R00209, EC 1.2.1.104). Catalysed by pyruvate dehydrogenase E1 component subunit alpha: pdhA (H9L23_21650); pyruvate dehydrogenase E1 component subunit beta: H9L23_20045; dihydrolipoyl dehydrogenase: lpdA; pyruvate dehydrogenase E2 component (dihydrolipoyllysine-residue acetyltransferase): H9L23_21655.
  Pyruvate <=> L-Cysteine. L-Cysteine + H2O <=> Hydrogen sulfide + Pyruvate + Ammonia (R00782, EC 4.4.1.1). Catalysed by cystathionine gamma-lyase: H9L23_07405.
  L-Cystine <=> Thiocysteine. L-Cystine + H2O <=> Pyruvate + Ammonia + Thiocysteine (R02408, EC 4.4.1.1). Catalysed by cystathionine gamma-lyase: H9L23_07405.
  L-Cysteate <=> 3-Sulfopyruvate. L-Cysteate + 2-Oxoglutarate <=> 3-Sulfopyruvate + L-Glutamate (R02433, EC 2.6.1.1). Catalysed by aspartate aminotransferase: H9L23_08740, H9L23_13640, H9L23_19695.
  D-Alanine <=> D-Alanyl-D-alanine. ATP + 2 D-Alanine <=> ADP + Orthophosphate + D-Alanyl-D-alanine (R01150, EC 6.3.2.4). Catalysed by D-alanine-D-alanine ligase: H9L23_09590.
  D-Alanine <=> O-D-Alanyl-poly(ribitol phosphate). ATP + D-Alanine + Poly(ribitol phosphate) <=> AMP + Diphosphate + O-D-Alanyl-poly(ribitol phosphate) (R02718, EC 6.1.1.13). Catalysed by D-alanine--poly(phosphoribitol) ligase subunit 1: H9L23_07630.
  Pyruvate <=> Mercaptopyruvate. Mercaptopyruvate + Thioredoxin <=> Hydrogen sulfide + Pyruvate + Thioredoxin disulfide (R03105, EC 2.8.1.2). Catalysed by thiosulfate/3-mercaptopyruvate sulfurtransferase: H9L23_19580.
  Pyruvate <=> Acetate. Pyruvate + Ubiquinone + H2O <=> Acetate + Ubiquinol + CO2 (R03145, EC 1.2.5.1). Catalysed by pyruvate dehydrogenase (quinone): H9L23_04050.
  3-Sulfinylpyruvate <=> 3-Sulfino-L-alanine. 3-Sulfino-L-alanine + 2-Oxoglutarate <=> 3-Sulfinylpyruvate + L-Glutamate (R02619, EC 2.6.1.1). Catalysed by aspartate aminotransferase: H9L23_08740, H9L23_13640, H9L23_19695.
  L-Cysteine + [Enzyme]-cysteine <=> [Enzyme]-S-sulfanylcysteine. [Enzyme]-cysteine + L-Cysteine <=> [Enzyme]-S-sulfanylcysteine + L-Alanine (R07460, EC 2.8.1.7). Catalysed by cysteine desulfurase: H9L23_13040, H9L23_14390.
  Mercaptopyruvate <=> L-Cysteine. L-Cysteine + 2-Oxoglutarate <=> Mercaptopyruvate + Glutamate (R00896, EC 2.6.1.1). Catalysed by aspartate aminotransferase: H9L23_08740, H9L23_13640, H9L23_19695.
  Phosphoenolpyruvate <=> Pyruvate. Nucleoside triphosphate + Pyruvate <=> NDP + Phosphoenolpyruvate (R02320, EC 2.7.1.40). Catalysed by pyruvate kinase: pyk.
  Oxaloacetate <=> L-Aspartate. L-Aspartate + H2O + Oxygen <=> Oxaloacetate + Ammonia + Hydrogen peroxide (R00357, EC 1.4.3.16). Catalysed by L-aspartate oxidase: nadB.
  Glyoxylate <=> Glycolate. Glycolate + NAD+ <=> Glyoxylate + NADH + H+ (R00717, EC 1.1.1.26). Catalysed by glyoxylate reductase: H9L23_18570.
  2-Oxoglutarate <=> Succinyl-CoA. 2-Oxoglutarate + CoA + NAD+ <=> Succinyl-CoA + CO2 + NADH + H+ (R08549, EC 1.2.1.105). Catalysed by 2-oxoglutarate dehydrogenase E1 component: H9L23_18800; dihydrolipoyl dehydrogenase: lpdA; 2-oxoglutarate dehydrogenase E2 component (dihydrolipoamide succinyltransferase): H9L23_10980, odhB.
  (S)-3-Hydroxyisobutyrate <=> (S)-Methylmalonate semialdehyde. (S)-3-Hydroxyisobutyrate + NAD+ <=> (S)-Methylmalonate semialdehyde + NADH + H+ (R05066, EC 1.1.1.31). Catalysed by 3-hydroxyisobutyrate dehydrogenase: H9L23_01610.
  (S)-Methylmalonate semialdehyde <=> Methylmalonate. (S)-Methylmalonate semialdehyde + NAD+ + H2O <=> Methylmalonate + NADH + H+ (R03869, EC 1.2.1.3). Catalysed by aldehyde dehydrogenase (NAD+): H9L23_22335.
  D-Phenylalanine <=> Phenylpyruvate. D-Phenylalanine + H2O + Quinone <=> Phenylpyruvate + Ammonia + Hydroquinone (R01374, EC 1.4.5.1). Catalysed by D-amino-acid dehydrogenase: H9L23_06910.
  Phenylpyruvate <=> 2-Hydroxyphenylacetate. Phenylpyruvate + Oxygen <=> 2-Hydroxyphenylacetate + CO2 (R01372, EC 1.13.11.27). Catalysed by 4-hydroxyphenylpyruvate dioxygenase: hppD.
  L-Phenylalanine <=> 2-Phenylacetamide. L-Phenylalanine + Oxygen <=> 2-Phenylacetamide + CO2 (R00698, EC 1.11.1.21). Catalysed by catalase-peroxidase: katG (H9L23_01395).
  L-Phenylalanine <=> L-Tyrosine. Tetrahydrobiopterin + L-Phenylalanine + Oxygen <=> Dihydrobiopterin + L-Tyrosine + H2O (R01795, EC 1.14.16.1). Catalysed by phenylalanine-4-hydroxylase: H9L23_04105.
  L-Tyrosine + 3,4-Dihydroxy-L-phenylalanine <=> Dopaquinone. 3,4-Dihydroxy-L-phenylalanine + L-Tyrosine + Oxygen <=> Dopaquinone + 3,4-Dihydroxy-L-phenylalanine + H2O (R02078, EC 1.14.18.1). Catalysed by tyrosinase: H9L23_12150.
  Mandelonitrile <=> Prunasin. Prunasin + H2O <=> Mandelonitrile + D-Glucose (R02558, EC 3.2.1.21). Catalysed by beta-glucosidase: H9L23_06580, H9L23_12315, H9L23_16460, bglX (H9L23_16590), H9L23_16885; beta-glucosidase: H9L23_17725.
  Prunasin <=> Amygdalin. Prunasin + D-Glucose <=> Amygdalin + H2O (R02985, EC 3.2.1.21). Catalysed by beta-glucosidase: H9L23_06580, H9L23_12315, H9L23_16460, bglX, H9L23_16885; beta-glucosidase: H9L23_17725.
  Isoquercitrin <=> Rutin. Rutin + H2O <=> Isoquercitrin + beta-L-Rhamnose (R13063, EC 3.2.1.40). Catalysed by alpha-L-rhamnosidase: H9L23_10230, H9L23_10270, H9L23_10280, H9L23_12245, H9L23_12250, H9L23_12365, H9L23_13970.
  Quercetin <=> Isoquercitrin. Isoquercitrin + H2O <=> Quercetin + beta-D-Glucose (R13065, EC 3.2.1.21). Catalysed by beta-glucosidase: H9L23_06580, H9L23_12315, H9L23_16460, bglX, H9L23_16885; beta-glucosidase: H9L23_17725.
  4-Coumaryl alcohol <=> p-Hydroxyphenyl lignin (R04007, EC 1.11.1.21). Catalysed by catalase-peroxidase: katG.
  Coniferyl alcohol <=> Guaiacyl lignin (R02596, EC 1.11.1.21). Catalysed by catalase-peroxidase: katG.
  Sinapyl alcohol <=> Syringyl lignin (R03919, EC 1.11.1.21). Catalysed by catalase-peroxidase: katG.
  Itaconate <=> Itaconyl-CoA. ATP + Itaconate + CoA <=> ADP + Orthophosphate + Itaconyl-CoA (R02404, EC 6.2.1.5). Catalysed by succinyl-CoA synthetase alpha subunit: sucD; succinyl-CoA synthetase beta subunit: sucC.
  2,3-Bisphospho-D-glycerate <=> 2-Phospho-D-glycerate. 2,3-Bisphospho-D-glycerate + H2O <=> 2-Phospho-D-glycerate + Orthophosphate (R09532, EC 3.1.3.80). Catalysed by multiple inositol-polyphosphate phosphatase / 2,3-bisphosphoglycerate 3-phosphatase: H9L23_11835.
  D-Ribulose 5-phosphate <=> D-Ribulose. ATP + D-Ribulose <=> ADP + D-Ribulose 5-phosphate (R01526, EC 2.7.1.16). Catalysed by L-ribulokinase: H9L23_10380.
  GTP <=> Guanosine 3'-diphosphate 5'-triphosphate. ATP + GTP <=> AMP + Guanosine 3'-diphosphate 5'-triphosphate (R00429, EC 2.7.6.5). Catalysed by GTP diphosphokinase / guanosine-3',5'-bis(diphosphate) 3'-diphosphatase: H9L23_15595.
  Guanosine 3'-diphosphate 5'-triphosphate <=> Guanosine 3',5'-bis(diphosphate). Guanosine 3'-diphosphate 5'-triphosphate + H2O <=> Guanosine 3',5'-bis(diphosphate) + Orthophosphate (R03409, EC 3.6.1.11, 3.6.1.40). Catalysed by exopolyphosphatase / guanosine-5'-triphosphate,3'-diphosphate pyrophosphatase: H9L23_04415, H9L23_08735.
  Guanosine 3',5'-bis(diphosphate) <=> GDP. Guanosine 3',5'-bis(diphosphate) + H2O <=> GDP + Diphosphate (R00336, EC 3.1.7.2). Catalysed by GTP diphosphokinase / guanosine-3',5'-bis(diphosphate) 3'-diphosphatase: H9L23_15595.
  GDP <=> GTP. GTP + Pyruvate <=> GDP + Phosphoenolpyruvate (R00430, EC 2.7.1.40). Catalysed by pyruvate kinase: pyk.
  GTP <=> 3',5'-Cyclic GMP. GTP <=> 3',5'-Cyclic GMP + Diphosphate (R00434, EC 4.6.1.1). Catalysed by adenylate cyclase: H9L23_25795.
  Guanine <=> GMP. GMP + Diphosphate <=> Guanine + 5-Phospho-alpha-D-ribose 1-diphosphate (R01229, EC 2.4.2.8). Catalysed by hypoxanthine phosphoribosyltransferase: hpt (H9L23_21950).
  Xanthine <=> Xanthosine 5'-phosphate. Xanthosine 5'-phosphate + Diphosphate <=> Xanthine + 5-Phospho-alpha-D-ribose 1-diphosphate (R02142, EC 2.4.2.8). Catalysed by hypoxanthine phosphoribosyltransferase: hpt.
  Xanthosine 5'-phosphate <=> Xanthosine. Xanthosine 5'-phosphate + H2O <=> Xanthosine + Orthophosphate (R02719, EC 3.1.3.5). Catalysed by 5'-nucleotidase: H9L23_03085; 5'-nucleotidase: H9L23_11810; 5'/3'-nucleotidase: surE.
  Xanthosine <=> Xanthine. Xanthosine + Orthophosphate <=> Xanthine + alpha-D-Ribose 1-phosphate (R02297, EC 2.4.2.1). Catalysed by purine-nucleoside phosphorylase: H9L23_17815; purine/pyrimidine-nucleoside phosphorylase: H9L23_12925.
  dGTP <=> dGMP. dGTP + H2O <=> dGMP + Diphosphate (R01855, EC 3.6.1.-). Catalysed by XTP/dITP diphosphohydrolase: H9L23_25920.
  dGTP <=> Deoxyguanosine. dGTP + H2O <=> Deoxyguanosine + Triphosphate (R01856, EC 3.1.5.1). Catalysed by dGTPase: H9L23_18315.
  Deoxyguanosine <=> dGMP. dGMP + H2O <=> Deoxyguanosine + Orthophosphate (R01968, EC 3.1.3.5). Catalysed by 5'-nucleotidase: H9L23_03085; 5'-nucleotidase: H9L23_11810; 5'/3'-nucleotidase: surE.
  Deoxyguanosine <=> Guanine. Deoxyguanosine + Orthophosphate <=> Guanine + 2-Deoxy-D-ribose 1-phosphate (R01969, EC 2.4.2.1). Catalysed by purine-nucleoside phosphorylase: H9L23_17815.
  Dihydrofolate <=> Folate. Dihydrofolate + NAD+ <=> Folate + NADH + H+ (R02235, EC 1.5.1.3). Catalysed by dihydrofolate reductase: H9L23_14300.
  Folate <=> Tetrahydrofolate. Tetrahydrofolate + 2 NAD+ <=> Folate + 2 NADH + 2 H+ (R00937, EC 1.5.1.3). Catalysed by dihydrofolate reductase: H9L23_14300.
  Tetrahydrofolate <=> 10-Formyltetrahydrofolate. 10-Formyltetrahydrofolate + H2O <=> Formate + Tetrahydrofolate (R00944, EC 3.5.1.10). Catalysed by formyltetrahydrofolate deformylase: purU (H9L23_22145).
  Folinic acid <=> 5,10-Methenyltetrahydrofolate. ATP + Folinic acid + H+ <=> ADP + Orthophosphate + 5,10-Methenyltetrahydrofolate (R02301, EC 6.3.3.2). Catalysed by 5-formyltetrahydrofolate cyclo-ligase: H9L23_22435.
  Tetrahydrofolate <=> 10-Formyltetrahydrofolate. L-Methionyl-tRNA + 10-Formyltetrahydrofolate <=> Tetrahydrofolate + N-Formylmethionyl-tRNA (R03940, EC 2.1.2.9). Catalysed by methionyl-tRNA formyltransferase: H9L23_06700, H9L23_15290.
  Tetrahydrofolate <=> 5,10-Methenyltetrahydrofolate. 5'-Phosphoribosylglycinamide + 5,10-Methenyltetrahydrofolate + H2O <=> 5'-Phosphoribosyl-N-formylglycinamide + Tetrahydrofolate (R04326, EC 2.1.2.2). Catalysed by phosphoribosylglycinamide formyltransferase 1: H9L23_03625.
  Folate <=> Tetrahydrofolate. Tetrahydrofolate + 2 NADP+ <=> Folate + 2 NADPH + 2 H+ (R00940, EC 1.5.1.3). Catalysed by dihydrofolate reductase: H9L23_14300.
  Dihydrofolate <=> Folate. Dihydrofolate + NADP+ <=> Folate + NADPH + H+ (R02236, EC 1.5.1.3). Catalysed by dihydrofolate reductase: H9L23_14300.
  L-Methionine <=> Methanethiol. O-Acetyl-L-homoserine + Methanethiol <=> L-Methionine + Acetate (R00651, EC 2.5.1.49). Catalysed by O-acetylhomoserine (thiol)-lyase: H9L23_09165.
  Thiosulfate <=> Sulfite. Thiosulfate + Cyanide ion <=> Sulfite + Thiocyanate (R01931, EC 2.8.1.1). Catalysed by thiosulfate/3-mercaptopyruvate sulfurtransferase: H9L23_19580.
  AMP <=> Adenine. AMP + H2O <=> Adenine + D-Ribose 5-phosphate (R00182, EC 3.2.2.4). Catalysed by AMP nucleosidase: H9L23_05190.
  Adenosine <=> Adenine. Adenosine + Orthophosphate <=> Adenine + alpha-D-Ribose 1-phosphate (R01561, EC 2.4.2.1). Catalysed by purine-nucleoside phosphorylase: H9L23_17815; purine/pyrimidine-nucleoside phosphorylase: H9L23_12925.
  ATP <=> 3',5'-Cyclic AMP. ATP <=> 3',5'-Cyclic AMP + Diphosphate (R00089, EC 4.6.1.1). Catalysed by adenylate cyclase: H9L23_25795.
  3',5'-Cyclic AMP <=> AMP. 3',5'-Cyclic AMP + H2O <=> AMP (R00191, EC 3.1.4.53). Catalysed by 3',5'-cyclic-AMP phosphodiesterase: H9L23_03500, H9L23_11105.
  dATP <=> dADP. dATP + Pyruvate <=> dADP + Phosphoenolpyruvate (R01138, EC 2.7.1.40). Catalysed by pyruvate kinase: pyk.
  dADP <=> dAMP. ATP + dAMP <=> ADP + dADP (R01547, EC 2.7.4.3). Catalysed by adenylate kinase: H9L23_17010.
  dAMP <=> Deoxyadenosine. dAMP + H2O <=> Deoxyadenosine + Orthophosphate (R02088, EC 3.1.3.5). Catalysed by 5'-nucleotidase: H9L23_03085; 5'-nucleotidase: H9L23_11810; 5'/3'-nucleotidase: surE.
  Deoxyadenosine <=> Adenine. Deoxyadenosine + Orthophosphate <=> Adenine + 2-Deoxy-D-ribose 1-phosphate (R02557, EC 2.4.2.1). Catalysed by purine-nucleoside phosphorylase: H9L23_17815.
  dAMP <=> Deoxyadenosine. ATP + Deoxyadenosine <=> ADP + dAMP (R02089, EC 2.7.1.76). Catalysed by deoxyadenosine/deoxycytidine kinase: H9L23_08575.
  L-Methionine <=> L-Methionine S-oxide. L-Methionine + Thioredoxin disulfide + H2O <=> L-Methionine S-oxide + Thioredoxin (R02025, EC 1.8.4.14). Catalysed by L-methionine (R)-S-oxide reductase: H9L23_10765.
  Cob(I)yrinate a,c diamide <=> Adenosyl cobyrinate a,c diamide. Cob(I)yrinate a,c diamide + ATP <=> Adenosyl cobyrinate a,c diamide + Triphosphate (R05220, EC 2.5.1.17). Catalysed by cob(I)alamin adenosyltransferase: H9L23_08600.
  Hypoxanthine <=> Adenine. Adenine + H2O <=> Hypoxanthine + Ammonia (R01244, EC 3.5.4.2). Catalysed by adenine deaminase: ade (H9L23_19645).
  Hypoxanthine <=> Deoxyinosine. Deoxyinosine + Orthophosphate <=> Hypoxanthine + 2-Deoxy-D-ribose 1-phosphate (R02748, EC 2.4.2.1). Catalysed by purine-nucleoside phosphorylase: H9L23_17815.
  IMP <=> Hypoxanthine. IMP + Diphosphate <=> Hypoxanthine + 5-Phospho-alpha-D-ribose 1-diphosphate (R01132, EC 2.4.2.8). Catalysed by hypoxanthine phosphoribosyltransferase: hpt.
  Dimethylallyl diphosphate <=> tRNA containing 6-isopentenyladenosine. Dimethylallyl diphosphate + tRNA adenine <=> Diphosphate + tRNA containing 6-isopentenyladenosine (R01122, EC 2.5.1.75). Catalysed by tRNA dimethylallyltransferase: miaA (H9L23_03870), miaA (H9L23_09905).
  3-Methyl-2-oxobutanoic acid <=> L-Valine. L-Valine + H2O + NAD+ <=> 3-Methyl-2-oxobutanoic acid + Ammonia + NADH + H+ (R01434, EC 1.4.1.9). Catalysed by leucine dehydrogenase: H9L23_14465.
  3-Methyl-2-oxobutanoic acid <=> [Dihydrolipoyllysine-residue (2-methylpropanoyl)transferase] S-(2-methylpropanoyl)dihydrolipoyllysine. 3-Methyl-2-oxobutanoic acid + Enzyme N6-(lipoyl)lysine <=> [Dihydrolipoyllysine-residue (2-methylpropanoyl)transferase] S-(2-methylpropanoyl)dihydrolipoyllysine + CO2 (R01701, EC 1.2.4.4). Catalysed by 2-oxoisovalerate dehydrogenase E1 component: H9L23_19640.
  2-Oxobutanoate <=> 2-(alpha-Hydroxypropyl)thiamine diphosphate. 2-Oxobutanoate + Thiamin diphosphate <=> 2-(alpha-Hydroxypropyl)thiamine diphosphate + CO2 (R10996, EC 1.2.4.4). Catalysed by 2-oxoisovalerate dehydrogenase E1 component: H9L23_19640.
  2-(alpha-Hydroxypropyl)thiamine diphosphate <=> Enzyme N6-(S-propyldihydrolipoyl)lysine. 2-(alpha-Hydroxypropyl)thiamine diphosphate + Enzyme N6-(lipoyl)lysine <=> Enzyme N6-(S-propyldihydrolipoyl)lysine + Thiamin diphosphate (R10997, EC 1.2.4.4). Catalysed by 2-oxoisovalerate dehydrogenase E1 component: H9L23_19640.
  (S)-3-Methyl-2-oxopentanoic acid <=> L-Isoleucine. L-Isoleucine + NAD+ + H2O <=> (S)-3-Methyl-2-oxopentanoic acid + Ammonia + NADH + H+ (R02196, EC 1.4.1.9). Catalysed by leucine dehydrogenase: H9L23_14465.
  (S)-3-Methyl-2-oxopentanoic acid <=> [Dihydrolipoyllysine-residue (2-methylpropanoyl)transferase] S-(2-methylbutanoyl)dihydrolipoyllysine. (S)-3-Methyl-2-oxopentanoic acid + Enzyme N6-(lipoyl)lysine <=> [Dihydrolipoyllysine-residue (2-methylpropanoyl)transferase] S-(2-methylbutanoyl)dihydrolipoyllysine + CO2 (R04225, EC 1.2.4.4). Catalysed by 2-oxoisovalerate dehydrogenase E1 component: H9L23_19640.
  alpha-D-Glucose <=> D-Fructose (R00878, EC 5.3.1.5). Catalysed by xylose isomerase: xylA (H9L23_21375).
  D-Fructose <=> D-Fructose 6-phosphate. ATP + D-Fructose <=> ADP + D-Fructose 6-phosphate (R00760, EC 2.7.1.4). Catalysed by fructokinase: H9L23_02085, H9L23_19460.
  D-Fructose 1-phosphate <=> Glycerone phosphate. D-Fructose 1-phosphate <=> Glycerone phosphate + D-Glyceraldehyde (R02568, EC 4.1.2.13). Catalysed by fructose-bisphosphate aldolase, class II: fbaA.
